One subsystem of GCA_040096145.1 (dienerlab/2026_strain_course), a genome-scale metabolic model of an organism or community that the file does not name: 6 reactions and 7 genes.

- L-Alanine ⇌ D-Alanine in the cytosol. alanine racemase (EC 5.1.1.10, 5.1.1.1), encoded by JBBMFH010000003_1_7 or JBBMFH010000004_1_122 or JBBMFH010000004_1_63 or JBBMFH010000007_1_35 or JBBMFH010000013_1_6 or JBBMFH010000016_1_8 or JBBMFH010000030_1_15.
- L-Glutamine ⇌ D-Glutamine in the cytosol. glutamine racemase (EC 5.1.1.10, 5.1.1.1), encoded by JBBMFH010000003_1_7 or JBBMFH010000004_1_122 or JBBMFH010000004_1_63 or JBBMFH010000007_1_35 or JBBMFH010000013_1_6 or JBBMFH010000016_1_8 or JBBMFH010000030_1_15.
- L-Serine ⇌ D-Serine in the cytosol. serine racemase (EC 5.1.1.10, 5.1.1.1), encoded by JBBMFH010000003_1_7 or JBBMFH010000004_1_122 or JBBMFH010000004_1_63 or JBBMFH010000007_1_35 or JBBMFH010000013_1_6 or JBBMFH010000016_1_8 or JBBMFH010000030_1_15.
- Ornithine ⇌ D-Ornithine in the cytosol. ornithine racemase (EC 5.1.1.10, 5.1.1.1), encoded by JBBMFH010000003_1_7 or JBBMFH010000004_1_122 or JBBMFH010000004_1_63 or JBBMFH010000007_1_35 or JBBMFH010000013_1_6 or JBBMFH010000016_1_8 or JBBMFH010000030_1_15.
- L-Cysteine ⇌ D-Cysteine in the cytosol. 2-Amino-3-mercaptopropionic acid racemase (EC 5.1.1.10, 5.1.1.1), encoded by JBBMFH010000003_1_7 or JBBMFH010000004_1_122 or JBBMFH010000004_1_63 or JBBMFH010000007_1_35 or JBBMFH010000013_1_6 or JBBMFH010000016_1_8 or JBBMFH010000030_1_15.
- L-Amino acid ⇌ D-Amino acid in the cytosol. amino-acid racemase (EC 5.1.1.10, 5.1.1.1), encoded by JBBMFH010000003_1_7 or JBBMFH010000004_1_122 or JBBMFH010000004_1_63 or JBBMFH010000007_1_35 or JBBMFH010000013_1_6 or JBBMFH010000016_1_8 or JBBMFH010000030_1_15.

Subsystem: ansatrienin biosynthesis